modelSCE_hLF (edkerk/pcSecYeastSpecies): Reactions with no subsystem (part 115 of 120)
Organism: Saccharomyces cerevisiae S288C
21266 reactions and 874 genes.

20998. r_YER127W_peptide_translation
   1434 H2O + 717 ATP + 717 GTP + 24 Ala-tRNA(Ala) + 31 Arg-tRNA(Arg) + 22 Asn-tRNA(Asn) + 27 Asp-tRNA(Asp) + Cys-tRNA(Cys) + 11 Gln-tRNA(Gln) + 38 Glu-tRNA(Glu) + 18 Gly-tRNA(Gly) + 7 His-tRNA(His) + 17 Ile-tRNA(Ile) + 28 Leu-tRNA(Leu) + 32 Lys-tRNA(Lys) + 9 Met-tRNA(Met) + 7 Phe-tRNA(Phe) + 10 Pro-tRNA(Pro) + 35 Ser-tRNA(Ser) + 17 Thr-tRNA(Thr) + 2 Trp-tRNA(Trp) + 10 Tyr-tRNA(Tyr) + 12 Val-tRNA(Val) => 1434 H+ + 1434 phosphate + 717 ADP + 717 GDP + 24 tRNA(Ala) + 31 tRNA(Arg) + 22 tRNA(Asn) + 27 tRNA(Asp) + tRNA(Cys) + 11 tRNA(Gln) + 38 tRNA(Glu) + 18 tRNA(Gly) + 7 tRNA(His) + 17 tRNA(Ile) + 28 tRNA(Leu) + 32 tRNA(Lys) + 9 tRNA(Met) + 7 tRNA(Phe) + 10 tRNA(Pro) + 35 tRNA(Ser) + 17 tRNA(Thr) + 2 tRNA(Trp) + 10 tRNA(Tyr) + 12 tRNA(Val) + YER127W_peptide  (cytoplasm)

20999. r_YER131W_peptide_translation
   482 H2O + 241 ATP + 241 GTP + 16 Ala-tRNA(Ala) + 16 Arg-tRNA(Arg) + 8 Asn-tRNA(Asn) + 4 Asp-tRNA(Asp) + 4 Cys-tRNA(Cys) + Gln-tRNA(Gln) + 4 Glu-tRNA(Glu) + 3 Gly-tRNA(Gly) + 3 His-tRNA(His) + 6 Ile-tRNA(Ile) + 4 Leu-tRNA(Leu) + 15 Lys-tRNA(Lys) + 3 Met-tRNA(Met) + Phe-tRNA(Phe) + 9 Pro-tRNA(Pro) + 8 Ser-tRNA(Ser) + Thr-tRNA(Thr) + 4 Tyr-tRNA(Tyr) + 10 Val-tRNA(Val) => 482 H+ + 482 phosphate + 241 ADP + 241 GDP + 16 tRNA(Ala) + 16 tRNA(Arg) + 8 tRNA(Asn) + 4 tRNA(Asp) + 4 tRNA(Cys) + tRNA(Gln) + 4 tRNA(Glu) + 3 tRNA(Gly) + 3 tRNA(His) + 6 tRNA(Ile) + 4 tRNA(Leu) + 15 tRNA(Lys) + 3 tRNA(Met) + tRNA(Phe) + 9 tRNA(Pro) + 8 tRNA(Ser) + tRNA(Thr) + 4 tRNA(Tyr) + 10 tRNA(Val) + YER131W_peptide  (cytoplasm)

21000. r_YER143W_peptide_translation
   1718 H2O + 859 ATP + 859 GTP + 31 Ala-tRNA(Ala) + 22 Arg-tRNA(Arg) + 19 Asn-tRNA(Asn) + 30 Asp-tRNA(Asp) + 3 Cys-tRNA(Cys) + 24 Gln-tRNA(Gln) + 25 Glu-tRNA(Glu) + 27 Gly-tRNA(Gly) + 3 His-tRNA(His) + 32 Ile-tRNA(Ile) + 51 Leu-tRNA(Leu) + 21 Lys-tRNA(Lys) + 14 Met-tRNA(Met) + 15 Phe-tRNA(Phe) + 26 Pro-tRNA(Pro) + 21 Ser-tRNA(Ser) + 39 Thr-tRNA(Thr) + 10 Tyr-tRNA(Tyr) + 16 Val-tRNA(Val) => 1718 H+ + 1718 phosphate + 859 ADP + 859 GDP + 31 tRNA(Ala) + 22 tRNA(Arg) + 19 tRNA(Asn) + 30 tRNA(Asp) + 3 tRNA(Cys) + 24 tRNA(Gln) + 25 tRNA(Glu) + 27 tRNA(Gly) + 3 tRNA(His) + 32 tRNA(Ile) + 51 tRNA(Leu) + 21 tRNA(Lys) + 14 tRNA(Met) + 15 tRNA(Phe) + 26 tRNA(Pro) + 21 tRNA(Ser) + 39 tRNA(Thr) + 10 tRNA(Tyr) + 16 tRNA(Val) + YER143W_peptide  (cytoplasm)

21001. r_YFL002C_peptide_translation
   2430 H2O + 1215 ATP + 1215 GTP + 31 Ala-tRNA(Ala) + 35 Arg-tRNA(Arg) + 31 Asn-tRNA(Asn) + 36 Asp-tRNA(Asp) + 6 Cys-tRNA(Cys) + 17 Gln-tRNA(Gln) + 45 Glu-tRNA(Glu) + 26 Gly-tRNA(Gly) + 6 His-tRNA(His) + 36 Ile-tRNA(Ile) + 64 Leu-tRNA(Leu) + 59 Lys-tRNA(Lys) + 16 Met-tRNA(Met) + 31 Phe-tRNA(Phe) + 24 Pro-tRNA(Pro) + 41 Ser-tRNA(Ser) + 37 Thr-tRNA(Thr) + 6 Trp-tRNA(Trp) + 16 Tyr-tRNA(Tyr) + 44 Val-tRNA(Val) => 2430 H+ + 2430 phosphate + 1215 ADP + 1215 GDP + 31 tRNA(Ala) + 35 tRNA(Arg) + 31 tRNA(Asn) + 36 tRNA(Asp) + 6 tRNA(Cys) + 17 tRNA(Gln) + 45 tRNA(Glu) + 26 tRNA(Gly) + 6 tRNA(His) + 36 tRNA(Ile) + 64 tRNA(Leu) + 59 tRNA(Lys) + 16 tRNA(Met) + 31 tRNA(Phe) + 24 tRNA(Pro) + 41 tRNA(Ser) + 37 tRNA(Thr) + 6 tRNA(Trp) + 16 tRNA(Tyr) + 44 tRNA(Val) + YFL002C_peptide  (cytoplasm)

21002. r_YFL007W_peptide_translation
   8578 H2O + 4289 ATP + 4289 GTP + 105 Ala-tRNA(Ala) + 92 Arg-tRNA(Arg) + 116 Asn-tRNA(Asn) + 157 Asp-tRNA(Asp) + 28 Cys-tRNA(Cys) + 76 Gln-tRNA(Gln) + 128 Glu-tRNA(Glu) + 75 Gly-tRNA(Gly) + 57 His-tRNA(His) + 151 Ile-tRNA(Ile) + 250 Leu-tRNA(Leu) + 139 Lys-tRNA(Lys) + 48 Met-tRNA(Met) + 115 Phe-tRNA(Phe) + 78 Pro-tRNA(Pro) + 175 Ser-tRNA(Ser) + 109 Thr-tRNA(Thr) + 20 Trp-tRNA(Trp) + 85 Tyr-tRNA(Tyr) + 140 Val-tRNA(Val) => 8578 H+ + 8578 phosphate + 4289 ADP + 4289 GDP + 105 tRNA(Ala) + 92 tRNA(Arg) + 116 tRNA(Asn) + 157 tRNA(Asp) + 28 tRNA(Cys) + 76 tRNA(Gln) + 128 tRNA(Glu) + 75 tRNA(Gly) + 57 tRNA(His) + 151 tRNA(Ile) + 250 tRNA(Leu) + 139 tRNA(Lys) + 48 tRNA(Met) + 115 tRNA(Phe) + 78 tRNA(Pro) + 175 tRNA(Ser) + 109 tRNA(Thr) + 20 tRNA(Trp) + 85 tRNA(Tyr) + 140 tRNA(Val) + YFL007W_peptide  (cytoplasm)

21003. r_YFL034C_A_peptide_translation
   494 H2O + 247 ATP + 247 GTP + 6 Ala-tRNA(Ala) + 4 Arg-tRNA(Arg) + 6 Asn-tRNA(Asn) + 10 Asp-tRNA(Asp) + 5 Gln-tRNA(Gln) + 8 Glu-tRNA(Glu) + 6 Gly-tRNA(Gly) + His-tRNA(His) + 7 Ile-tRNA(Ile) + 8 Leu-tRNA(Leu) + 13 Lys-tRNA(Lys) + 2 Met-tRNA(Met) + 4 Phe-tRNA(Phe) + 4 Pro-tRNA(Pro) + 10 Ser-tRNA(Ser) + 8 Thr-tRNA(Thr) + Trp-tRNA(Trp) + 7 Tyr-tRNA(Tyr) + 13 Val-tRNA(Val) => 494 H+ + 494 phosphate + 247 ADP + 247 GDP + 6 tRNA(Ala) + 4 tRNA(Arg) + 6 tRNA(Asn) + 10 tRNA(Asp) + 5 tRNA(Gln) + 8 tRNA(Glu) + 6 tRNA(Gly) + tRNA(His) + 7 tRNA(Ile) + 8 tRNA(Leu) + 13 tRNA(Lys) + 2 tRNA(Met) + 4 tRNA(Phe) + 4 tRNA(Pro) + 10 tRNA(Ser) + 8 tRNA(Thr) + tRNA(Trp) + 7 tRNA(Tyr) + 13 tRNA(Val) + YFL034C_A_peptide  (cytoplasm)

21004. r_YFR001W_peptide_translation
   822 H2O + 411 ATP + 411 GTP + 16 Ala-tRNA(Ala) + 20 Arg-tRNA(Arg) + 8 Asn-tRNA(Asn) + 11 Asp-tRNA(Asp) + 8 Gln-tRNA(Gln) + 19 Glu-tRNA(Glu) + 7 Gly-tRNA(Gly) + His-tRNA(His) + 11 Ile-tRNA(Ile) + 16 Leu-tRNA(Leu) + 41 Lys-tRNA(Lys) + 3 Met-tRNA(Met) + 3 Phe-tRNA(Phe) + 7 Pro-tRNA(Pro) + 13 Ser-tRNA(Ser) + 9 Thr-tRNA(Thr) + 3 Tyr-tRNA(Tyr) + 9 Val-tRNA(Val) => 822 H+ + 822 phosphate + 411 ADP + 411 GDP + 16 tRNA(Ala) + 20 tRNA(Arg) + 8 tRNA(Asn) + 11 tRNA(Asp) + 8 tRNA(Gln) + 19 tRNA(Glu) + 7 tRNA(Gly) + tRNA(His) + 11 tRNA(Ile) + 16 tRNA(Leu) + 41 tRNA(Lys) + 3 tRNA(Met) + 3 tRNA(Phe) + 7 tRNA(Pro) + 13 tRNA(Ser) + 9 tRNA(Thr) + 3 tRNA(Tyr) + 9 tRNA(Val) + YFR001W_peptide  (cytoplasm)

21005. r_YFR004W_peptide_translation
   1230 H2O + 615 ATP + 615 GTP + 19 Ala-tRNA(Ala) + 12 Arg-tRNA(Arg) + 16 Asn-tRNA(Asn) + 18 Asp-tRNA(Asp) + Cys-tRNA(Cys) + 14 Gln-tRNA(Gln) + 24 Glu-tRNA(Glu) + 19 Gly-tRNA(Gly) + 8 His-tRNA(His) + 13 Ile-tRNA(Ile) + 27 Leu-tRNA(Leu) + 24 Lys-tRNA(Lys) + 17 Met-tRNA(Met) + 6 Phe-tRNA(Phe) + 6 Pro-tRNA(Pro) + 21 Ser-tRNA(Ser) + 19 Thr-tRNA(Thr) + 3 Trp-tRNA(Trp) + 10 Tyr-tRNA(Tyr) + 30 Val-tRNA(Val) => 1230 H+ + 1230 phosphate + 615 ADP + 615 GDP + 19 tRNA(Ala) + 12 tRNA(Arg) + 16 tRNA(Asn) + 18 tRNA(Asp) + tRNA(Cys) + 14 tRNA(Gln) + 24 tRNA(Glu) + 19 tRNA(Gly) + 8 tRNA(His) + 13 tRNA(Ile) + 27 tRNA(Leu) + 24 tRNA(Lys) + 17 tRNA(Met) + 6 tRNA(Phe) + 6 tRNA(Pro) + 21 tRNA(Ser) + 19 tRNA(Thr) + 3 tRNA(Trp) + 10 tRNA(Tyr) + 30 tRNA(Val) + YFR004W_peptide  (cytoplasm)

21006. r_YFR010W_peptide_translation
   2002 H2O + 1001 ATP + 1001 GTP + 23 Ala-tRNA(Ala) + 21 Arg-tRNA(Arg) + 31 Asn-tRNA(Asn) + 26 Asp-tRNA(Asp) + 5 Cys-tRNA(Cys) + 26 Gln-tRNA(Gln) + 46 Glu-tRNA(Glu) + 27 Gly-tRNA(Gly) + 7 His-tRNA(His) + 27 Ile-tRNA(Ile) + 42 Leu-tRNA(Leu) + 50 Lys-tRNA(Lys) + 12 Met-tRNA(Met) + 26 Phe-tRNA(Phe) + 19 Pro-tRNA(Pro) + 39 Ser-tRNA(Ser) + 24 Thr-tRNA(Thr) + 3 Trp-tRNA(Trp) + 17 Tyr-tRNA(Tyr) + 29 Val-tRNA(Val) => 2002 H+ + 2002 phosphate + 1001 ADP + 1001 GDP + 23 tRNA(Ala) + 21 tRNA(Arg) + 31 tRNA(Asn) + 26 tRNA(Asp) + 5 tRNA(Cys) + 26 tRNA(Gln) + 46 tRNA(Glu) + 27 tRNA(Gly) + 7 tRNA(His) + 27 tRNA(Ile) + 42 tRNA(Leu) + 50 tRNA(Lys) + 12 tRNA(Met) + 26 tRNA(Phe) + 19 tRNA(Pro) + 39 tRNA(Ser) + 24 tRNA(Thr) + 3 tRNA(Trp) + 17 tRNA(Tyr) + 29 tRNA(Val) + YFR010W_peptide  (cytoplasm)

21007. r_YFR031C_A_peptide_translation
   1022 H2O + 511 ATP + 511 GTP + 23 Ala-tRNA(Ala) + 26 Arg-tRNA(Arg) + 11 Asn-tRNA(Asn) + 9 Asp-tRNA(Asp) + 8 Gln-tRNA(Gln) + 8 Glu-tRNA(Glu) + 35 Gly-tRNA(Gly) + 10 His-tRNA(His) + 18 Ile-tRNA(Ile) + 16 Leu-tRNA(Leu) + 19 Lys-tRNA(Lys) + 3 Met-tRNA(Met) + 5 Phe-tRNA(Phe) + 11 Pro-tRNA(Pro) + 15 Ser-tRNA(Ser) + 10 Thr-tRNA(Thr) + Trp-tRNA(Trp) + 7 Tyr-tRNA(Tyr) + 20 Val-tRNA(Val) => 1022 H+ + 1022 phosphate + 511 ADP + 511 GDP + 23 tRNA(Ala) + 26 tRNA(Arg) + 11 tRNA(Asn) + 9 tRNA(Asp) + 8 tRNA(Gln) + 8 tRNA(Glu) + 35 tRNA(Gly) + 10 tRNA(His) + 18 tRNA(Ile) + 16 tRNA(Leu) + 19 tRNA(Lys) + 3 tRNA(Met) + 5 tRNA(Phe) + 11 tRNA(Pro) + 15 tRNA(Ser) + 10 tRNA(Thr) + tRNA(Trp) + 7 tRNA(Tyr) + 20 tRNA(Val) + YFR031C_A_peptide  (cytoplasm)

21008. r_YFR032C_A_peptide_translation
   242 H2O + 121 ATP + 121 GTP + 9 Ala-tRNA(Ala) + 4 Arg-tRNA(Arg) + 4 Asn-tRNA(Asn) + Asp-tRNA(Asp) + Gln-tRNA(Gln) + 3 Gly-tRNA(Gly) + 6 His-tRNA(His) + Ile-tRNA(Ile) + 3 Leu-tRNA(Leu) + 13 Lys-tRNA(Lys) + 2 Met-tRNA(Met) + Phe-tRNA(Phe) + 3 Pro-tRNA(Pro) + 2 Ser-tRNA(Ser) + 4 Thr-tRNA(Thr) + 2 Tyr-tRNA(Tyr) + Val-tRNA(Val) => 242 H+ + 242 phosphate + 121 ADP + 121 GDP + 9 tRNA(Ala) + 4 tRNA(Arg) + 4 tRNA(Asn) + tRNA(Asp) + tRNA(Gln) + 3 tRNA(Gly) + 6 tRNA(His) + tRNA(Ile) + 3 tRNA(Leu) + 13 tRNA(Lys) + 2 tRNA(Met) + tRNA(Phe) + 3 tRNA(Pro) + 2 tRNA(Ser) + 4 tRNA(Thr) + 2 tRNA(Tyr) + tRNA(Val) + YFR032C_A_peptide  (cytoplasm)

21009. r_YFR050C_peptide_translation
   1070 H2O + 535 ATP + 535 GTP + 23 Ala-tRNA(Ala) + 13 Arg-tRNA(Arg) + 20 Asn-tRNA(Asn) + 17 Asp-tRNA(Asp) + 10 Gln-tRNA(Gln) + 11 Glu-tRNA(Glu) + 19 Gly-tRNA(Gly) + 3 His-tRNA(His) + 18 Ile-tRNA(Ile) + 21 Leu-tRNA(Leu) + 12 Lys-tRNA(Lys) + 10 Met-tRNA(Met) + 8 Phe-tRNA(Phe) + 11 Pro-tRNA(Pro) + 18 Ser-tRNA(Ser) + 16 Thr-tRNA(Thr) + 3 Trp-tRNA(Trp) + 13 Tyr-tRNA(Tyr) + 21 Val-tRNA(Val) => 1070 H+ + 1070 phosphate + 535 ADP + 535 GDP + 23 tRNA(Ala) + 13 tRNA(Arg) + 20 tRNA(Asn) + 17 tRNA(Asp) + 10 tRNA(Gln) + 11 tRNA(Glu) + 19 tRNA(Gly) + 3 tRNA(His) + 18 tRNA(Ile) + 21 tRNA(Leu) + 12 tRNA(Lys) + 10 tRNA(Met) + 8 tRNA(Phe) + 11 tRNA(Pro) + 18 tRNA(Ser) + 16 tRNA(Thr) + 3 tRNA(Trp) + 13 tRNA(Tyr) + 21 tRNA(Val) + YFR050C_peptide  (cytoplasm)

21010. r_YFR052W_peptide_translation
   1102 H2O + 551 ATP + 551 GTP + 14 Ala-tRNA(Ala) + 4 Arg-tRNA(Arg) + 25 Asn-tRNA(Asn) + 19 Asp-tRNA(Asp) + Cys-tRNA(Cys) + 10 Gln-tRNA(Gln) + 24 Glu-tRNA(Glu) + 4 Gly-tRNA(Gly) + 4 His-tRNA(His) + 24 Ile-tRNA(Ile) + 37 Leu-tRNA(Leu) + 25 Lys-tRNA(Lys) + 7 Met-tRNA(Met) + 14 Phe-tRNA(Phe) + 8 Pro-tRNA(Pro) + 26 Ser-tRNA(Ser) + 9 Thr-tRNA(Thr) + 3 Trp-tRNA(Trp) + 13 Tyr-tRNA(Tyr) + 4 Val-tRNA(Val) => 1102 H+ + 1102 phosphate + 551 ADP + 551 GDP + 14 tRNA(Ala) + 4 tRNA(Arg) + 25 tRNA(Asn) + 19 tRNA(Asp) + tRNA(Cys) + 10 tRNA(Gln) + 24 tRNA(Glu) + 4 tRNA(Gly) + 4 tRNA(His) + 24 tRNA(Ile) + 37 tRNA(Leu) + 25 tRNA(Lys) + 7 tRNA(Met) + 14 tRNA(Phe) + 8 tRNA(Pro) + 26 tRNA(Ser) + 9 tRNA(Thr) + 3 tRNA(Trp) + 13 tRNA(Tyr) + 4 tRNA(Val) + YFR052W_peptide  (cytoplasm)

21011. r_YGL011C_peptide_translation
   1014 H2O + 507 ATP + 507 GTP + 28 Ala-tRNA(Ala) + 11 Arg-tRNA(Arg) + 11 Asn-tRNA(Asn) + 14 Asp-tRNA(Asp) + 3 Cys-tRNA(Cys) + 8 Gln-tRNA(Gln) + 18 Glu-tRNA(Glu) + 14 Gly-tRNA(Gly) + 4 His-tRNA(His) + 18 Ile-tRNA(Ile) + 15 Leu-tRNA(Leu) + 18 Lys-tRNA(Lys) + 7 Met-tRNA(Met) + 10 Phe-tRNA(Phe) + 10 Pro-tRNA(Pro) + 14 Ser-tRNA(Ser) + 18 Thr-tRNA(Thr) + Trp-tRNA(Trp) + 13 Tyr-tRNA(Tyr) + 18 Val-tRNA(Val) => 1014 H+ + 1014 phosphate + 507 ADP + 507 GDP + 28 tRNA(Ala) + 11 tRNA(Arg) + 11 tRNA(Asn) + 14 tRNA(Asp) + 3 tRNA(Cys) + 8 tRNA(Gln) + 18 tRNA(Glu) + 14 tRNA(Gly) + 4 tRNA(His) + 18 tRNA(Ile) + 15 tRNA(Leu) + 18 tRNA(Lys) + 7 tRNA(Met) + 10 tRNA(Phe) + 10 tRNA(Pro) + 14 tRNA(Ser) + 18 tRNA(Thr) + tRNA(Trp) + 13 tRNA(Tyr) + 18 tRNA(Val) + YGL011C_peptide  (cytoplasm)

21012. r_YGL019W_peptide_translation
   1118 H2O + 559 ATP + 559 GTP + 12 Ala-tRNA(Ala) + 13 Arg-tRNA(Arg) + 6 Asn-tRNA(Asn) + 22 Asp-tRNA(Asp) + 9 Cys-tRNA(Cys) + 11 Gln-tRNA(Gln) + 36 Glu-tRNA(Glu) + 16 Gly-tRNA(Gly) + 8 His-tRNA(His) + 8 Ile-tRNA(Ile) + 21 Leu-tRNA(Leu) + 15 Lys-tRNA(Lys) + 8 Met-tRNA(Met) + 18 Phe-tRNA(Phe) + 13 Pro-tRNA(Pro) + 22 Ser-tRNA(Ser) + 10 Thr-tRNA(Thr) + 4 Trp-tRNA(Trp) + 12 Tyr-tRNA(Tyr) + 15 Val-tRNA(Val) => 1118 H+ + 1118 phosphate + 559 ADP + 559 GDP + 12 tRNA(Ala) + 13 tRNA(Arg) + 6 tRNA(Asn) + 22 tRNA(Asp) + 9 tRNA(Cys) + 11 tRNA(Gln) + 36 tRNA(Glu) + 16 tRNA(Gly) + 8 tRNA(His) + 8 tRNA(Ile) + 21 tRNA(Leu) + 15 tRNA(Lys) + 8 tRNA(Met) + 18 tRNA(Phe) + 13 tRNA(Pro) + 22 tRNA(Ser) + 10 tRNA(Thr) + 4 tRNA(Trp) + 12 tRNA(Tyr) + 15 tRNA(Val) + YGL019W_peptide  (cytoplasm)

21013. r_YGL029W_peptide_translation
   486 H2O + 243 ATP + 243 GTP + 11 Ala-tRNA(Ala) + 15 Arg-tRNA(Arg) + 4 Asn-tRNA(Asn) + 2 Asp-tRNA(Asp) + 4 Gln-tRNA(Gln) + 18 Glu-tRNA(Glu) + 3 Gly-tRNA(Gly) + His-tRNA(His) + Ile-tRNA(Ile) + 9 Leu-tRNA(Leu) + 27 Lys-tRNA(Lys) + 5 Met-tRNA(Met) + Phe-tRNA(Phe) + 2 Pro-tRNA(Pro) + 4 Ser-tRNA(Ser) + 5 Thr-tRNA(Thr) + 2 Trp-tRNA(Trp) + Tyr-tRNA(Tyr) + 6 Val-tRNA(Val) => 486 H+ + 486 phosphate + 243 ADP + 243 GDP + 11 tRNA(Ala) + 15 tRNA(Arg) + 4 tRNA(Asn) + 2 tRNA(Asp) + 4 tRNA(Gln) + 18 tRNA(Glu) + 3 tRNA(Gly) + tRNA(His) + tRNA(Ile) + 9 tRNA(Leu) + 27 tRNA(Lys) + 5 tRNA(Met) + tRNA(Phe) + 2 tRNA(Pro) + 4 tRNA(Ser) + 5 tRNA(Thr) + 2 tRNA(Trp) + tRNA(Tyr) + 6 tRNA(Val) + YGL029W_peptide  (cytoplasm)

21014. r_YGL030W_peptide_translation
   426 H2O + 213 ATP + 213 GTP + 8 Ala-tRNA(Ala) + 3 Arg-tRNA(Arg) + 4 Asn-tRNA(Asn) + 2 Asp-tRNA(Asp) + 4 Gln-tRNA(Gln) + 5 Glu-tRNA(Glu) + 9 Gly-tRNA(Gly) + 7 Ile-tRNA(Ile) + 13 Leu-tRNA(Leu) + 12 Lys-tRNA(Lys) + 3 Met-tRNA(Met) + 2 Phe-tRNA(Phe) + 2 Pro-tRNA(Pro) + 10 Ser-tRNA(Ser) + 7 Thr-tRNA(Thr) + 6 Tyr-tRNA(Tyr) + 9 Val-tRNA(Val) => 426 H+ + 426 phosphate + 213 ADP + 213 GDP + 8 tRNA(Ala) + 3 tRNA(Arg) + 4 tRNA(Asn) + 2 tRNA(Asp) + 4 tRNA(Gln) + 5 tRNA(Glu) + 9 tRNA(Gly) + 7 tRNA(Ile) + 13 tRNA(Leu) + 12 tRNA(Lys) + 3 tRNA(Met) + 2 tRNA(Phe) + 2 tRNA(Pro) + 10 tRNA(Ser) + 7 tRNA(Thr) + 6 tRNA(Tyr) + 9 tRNA(Val) + YGL030W_peptide  (cytoplasm)

21015. r_YGL031C_peptide_translation
   626 H2O + 313 ATP + 313 GTP + 18 Ala-tRNA(Ala) + 16 Arg-tRNA(Arg) + 4 Asn-tRNA(Asn) + 3 Asp-tRNA(Asp) + 7 Gln-tRNA(Gln) + 10 Glu-tRNA(Glu) + 8 Gly-tRNA(Gly) + 2 His-tRNA(His) + 7 Ile-tRNA(Ile) + 7 Leu-tRNA(Leu) + 30 Lys-tRNA(Lys) + 2 Met-tRNA(Met) + 8 Phe-tRNA(Phe) + 4 Pro-tRNA(Pro) + 14 Ser-tRNA(Ser) + 7 Thr-tRNA(Thr) + Trp-tRNA(Trp) + Tyr-tRNA(Tyr) + 7 Val-tRNA(Val) => 626 H+ + 626 phosphate + 313 ADP + 313 GDP + 18 tRNA(Ala) + 16 tRNA(Arg) + 4 tRNA(Asn) + 3 tRNA(Asp) + 7 tRNA(Gln) + 10 tRNA(Glu) + 8 tRNA(Gly) + 2 tRNA(His) + 7 tRNA(Ile) + 7 tRNA(Leu) + 30 tRNA(Lys) + 2 tRNA(Met) + 8 tRNA(Phe) + 4 tRNA(Pro) + 14 tRNA(Ser) + 7 tRNA(Thr) + tRNA(Trp) + tRNA(Tyr) + 7 tRNA(Val) + YGL031C_peptide  (cytoplasm)

21016. r_YGL048C_peptide_translation
   1626 H2O + 813 ATP + 813 GTP + 26 Ala-tRNA(Ala) + 27 Arg-tRNA(Arg) + 14 Asn-tRNA(Asn) + 20 Asp-tRNA(Asp) + 4 Cys-tRNA(Cys) + 13 Gln-tRNA(Gln) + 35 Glu-tRNA(Glu) + 27 Gly-tRNA(Gly) + 8 His-tRNA(His) + 31 Ile-tRNA(Ile) + 37 Leu-tRNA(Leu) + 36 Lys-tRNA(Lys) + 15 Met-tRNA(Met) + 10 Phe-tRNA(Phe) + 16 Pro-tRNA(Pro) + 24 Ser-tRNA(Ser) + 18 Thr-tRNA(Thr) + 8 Tyr-tRNA(Tyr) + 37 Val-tRNA(Val) => 1626 H+ + 1626 phosphate + 813 ADP + 813 GDP + 26 tRNA(Ala) + 27 tRNA(Arg) + 14 tRNA(Asn) + 20 tRNA(Asp) + 4 tRNA(Cys) + 13 tRNA(Gln) + 35 tRNA(Glu) + 27 tRNA(Gly) + 8 tRNA(His) + 31 tRNA(Ile) + 37 tRNA(Leu) + 36 tRNA(Lys) + 15 tRNA(Met) + 10 tRNA(Phe) + 16 tRNA(Pro) + 24 tRNA(Ser) + 18 tRNA(Thr) + 8 tRNA(Tyr) + 37 tRNA(Val) + YGL048C_peptide  (cytoplasm)

21017. r_YGL076C_peptide_translation
   982 H2O + 491 ATP + 491 GTP + 24 Ala-tRNA(Ala) + 15 Arg-tRNA(Arg) + 14 Asn-tRNA(Asn) + 4 Asp-tRNA(Asp) + 12 Gln-tRNA(Gln) + 16 Glu-tRNA(Glu) + 15 Gly-tRNA(Gly) + 4 His-tRNA(His) + 21 Ile-tRNA(Ile) + 20 Leu-tRNA(Leu) + 29 Lys-tRNA(Lys) + 3 Met-tRNA(Met) + 10 Phe-tRNA(Phe) + 11 Pro-tRNA(Pro) + 12 Ser-tRNA(Ser) + 9 Thr-tRNA(Thr) + 2 Trp-tRNA(Trp) + 10 Tyr-tRNA(Tyr) + 14 Val-tRNA(Val) => 982 H+ + 982 phosphate + 491 ADP + 491 GDP + 24 tRNA(Ala) + 15 tRNA(Arg) + 14 tRNA(Asn) + 4 tRNA(Asp) + 12 tRNA(Gln) + 16 tRNA(Glu) + 15 tRNA(Gly) + 4 tRNA(His) + 21 tRNA(Ile) + 20 tRNA(Leu) + 29 tRNA(Lys) + 3 tRNA(Met) + 10 tRNA(Phe) + 11 tRNA(Pro) + 12 tRNA(Ser) + 9 tRNA(Thr) + 2 tRNA(Trp) + 10 tRNA(Tyr) + 14 tRNA(Val) + YGL076C_peptide  (cytoplasm)

21018. r_YGL078C_peptide_translation
   2098 H2O + 1049 ATP + 1049 GTP + 33 Ala-tRNA(Ala) + 20 Arg-tRNA(Arg) + 20 Asn-tRNA(Asn) + 32 Asp-tRNA(Asp) + 3 Cys-tRNA(Cys) + 23 Gln-tRNA(Gln) + 44 Glu-tRNA(Glu) + 29 Gly-tRNA(Gly) + 11 His-tRNA(His) + 27 Ile-tRNA(Ile) + 49 Leu-tRNA(Leu) + 69 Lys-tRNA(Lys) + 7 Met-tRNA(Met) + 17 Phe-tRNA(Phe) + 22 Pro-tRNA(Pro) + 30 Ser-tRNA(Ser) + 31 Thr-tRNA(Thr) + 2 Trp-tRNA(Trp) + 13 Tyr-tRNA(Tyr) + 42 Val-tRNA(Val) => 2098 H+ + 2098 phosphate + 1049 ADP + 1049 GDP + 33 tRNA(Ala) + 20 tRNA(Arg) + 20 tRNA(Asn) + 32 tRNA(Asp) + 3 tRNA(Cys) + 23 tRNA(Gln) + 44 tRNA(Glu) + 29 tRNA(Gly) + 11 tRNA(His) + 27 tRNA(Ile) + 49 tRNA(Leu) + 69 tRNA(Lys) + 7 tRNA(Met) + 17 tRNA(Phe) + 22 tRNA(Pro) + 30 tRNA(Ser) + 31 tRNA(Thr) + 2 tRNA(Trp) + 13 tRNA(Tyr) + 42 tRNA(Val) + YGL078C_peptide  (cytoplasm)

21019. r_YGL099W_peptide_translation
   2566 H2O + 1283 ATP + 1283 GTP + 50 Ala-tRNA(Ala) + 38 Arg-tRNA(Arg) + 39 Asn-tRNA(Asn) + 43 Asp-tRNA(Asp) + 4 Cys-tRNA(Cys) + 27 Gln-tRNA(Gln) + 49 Glu-tRNA(Glu) + 35 Gly-tRNA(Gly) + 11 His-tRNA(His) + 28 Ile-tRNA(Ile) + 61 Leu-tRNA(Leu) + 62 Lys-tRNA(Lys) + 11 Met-tRNA(Met) + 24 Phe-tRNA(Phe) + 33 Pro-tRNA(Pro) + 37 Ser-tRNA(Ser) + 26 Thr-tRNA(Thr) + 7 Trp-tRNA(Trp) + 21 Tyr-tRNA(Tyr) + 35 Val-tRNA(Val) => 2566 H+ + 2566 phosphate + 1283 ADP + 1283 GDP + 50 tRNA(Ala) + 38 tRNA(Arg) + 39 tRNA(Asn) + 43 tRNA(Asp) + 4 tRNA(Cys) + 27 tRNA(Gln) + 49 tRNA(Glu) + 35 tRNA(Gly) + 11 tRNA(His) + 28 tRNA(Ile) + 61 tRNA(Leu) + 62 tRNA(Lys) + 11 tRNA(Met) + 24 tRNA(Phe) + 33 tRNA(Pro) + 37 tRNA(Ser) + 26 tRNA(Thr) + 7 tRNA(Trp) + 21 tRNA(Tyr) + 35 tRNA(Val) + YGL099W_peptide  (cytoplasm)

21020. r_YGL103W_peptide_translation
   602 H2O + 301 ATP + 301 GTP + 12 Ala-tRNA(Ala) + 12 Arg-tRNA(Arg) + 3 Asn-tRNA(Asn) + 5 Asp-tRNA(Asp) + 4 Gln-tRNA(Gln) + 5 Glu-tRNA(Glu) + 18 Gly-tRNA(Gly) + 10 His-tRNA(His) + 9 Ile-tRNA(Ile) + 9 Leu-tRNA(Leu) + 18 Lys-tRNA(Lys) + 5 Met-tRNA(Met) + 5 Phe-tRNA(Phe) + 8 Pro-tRNA(Pro) + 5 Ser-tRNA(Ser) + 5 Thr-tRNA(Thr) + 2 Trp-tRNA(Trp) + 5 Tyr-tRNA(Tyr) + 10 Val-tRNA(Val) => 602 H+ + 602 phosphate + 301 ADP + 301 GDP + 12 tRNA(Ala) + 12 tRNA(Arg) + 3 tRNA(Asn) + 5 tRNA(Asp) + 4 tRNA(Gln) + 5 tRNA(Glu) + 18 tRNA(Gly) + 10 tRNA(His) + 9 tRNA(Ile) + 9 tRNA(Leu) + 18 tRNA(Lys) + 5 tRNA(Met) + 5 tRNA(Phe) + 8 tRNA(Pro) + 5 tRNA(Ser) + 5 tRNA(Thr) + 2 tRNA(Trp) + 5 tRNA(Tyr) + 10 tRNA(Val) + YGL103W_peptide  (cytoplasm)

21021. r_YGL111W_peptide_translation
   1858 H2O + 929 ATP + 929 GTP + 26 Ala-tRNA(Ala) + 16 Arg-tRNA(Arg) + 20 Asn-tRNA(Asn) + 34 Asp-tRNA(Asp) + 3 Cys-tRNA(Cys) + 13 Gln-tRNA(Gln) + 33 Glu-tRNA(Glu) + 27 Gly-tRNA(Gly) + 8 His-tRNA(His) + 26 Ile-tRNA(Ile) + 49 Leu-tRNA(Leu) + 52 Lys-tRNA(Lys) + 10 Met-tRNA(Met) + 19 Phe-tRNA(Phe) + 15 Pro-tRNA(Pro) + 41 Ser-tRNA(Ser) + 20 Thr-tRNA(Thr) + 5 Trp-tRNA(Trp) + 11 Tyr-tRNA(Tyr) + 36 Val-tRNA(Val) => 1858 H+ + 1858 phosphate + 929 ADP + 929 GDP + 26 tRNA(Ala) + 16 tRNA(Arg) + 20 tRNA(Asn) + 34 tRNA(Asp) + 3 tRNA(Cys) + 13 tRNA(Gln) + 33 tRNA(Glu) + 27 tRNA(Gly) + 8 tRNA(His) + 26 tRNA(Ile) + 49 tRNA(Leu) + 52 tRNA(Lys) + 10 tRNA(Met) + 19 tRNA(Phe) + 15 tRNA(Pro) + 41 tRNA(Ser) + 20 tRNA(Thr) + 5 tRNA(Trp) + 11 tRNA(Tyr) + 36 tRNA(Val) + YGL111W_peptide  (cytoplasm)

21022. r_YGL120C_peptide_translation
   3074 H2O + 1537 ATP + 1537 GTP + 50 Ala-tRNA(Ala) + 48 Arg-tRNA(Arg) + 28 Asn-tRNA(Asn) + 46 Asp-tRNA(Asp) + 7 Cys-tRNA(Cys) + 33 Gln-tRNA(Gln) + 66 Glu-tRNA(Glu) + 38 Gly-tRNA(Gly) + 22 His-tRNA(His) + 46 Ile-tRNA(Ile) + 77 Leu-tRNA(Leu) + 51 Lys-tRNA(Lys) + 19 Met-tRNA(Met) + 30 Phe-tRNA(Phe) + 42 Pro-tRNA(Pro) + 48 Ser-tRNA(Ser) + 38 Thr-tRNA(Thr) + 3 Trp-tRNA(Trp) + 30 Tyr-tRNA(Tyr) + 46 Val-tRNA(Val) => 3074 H+ + 3074 phosphate + 1537 ADP + 1537 GDP + 50 tRNA(Ala) + 48 tRNA(Arg) + 28 tRNA(Asn) + 46 tRNA(Asp) + 7 tRNA(Cys) + 33 tRNA(Gln) + 66 tRNA(Glu) + 38 tRNA(Gly) + 22 tRNA(His) + 46 tRNA(Ile) + 77 tRNA(Leu) + 51 tRNA(Lys) + 19 tRNA(Met) + 30 tRNA(Phe) + 42 tRNA(Pro) + 48 tRNA(Ser) + 38 tRNA(Thr) + 3 tRNA(Trp) + 30 tRNA(Tyr) + 46 tRNA(Val) + YGL120C_peptide  (cytoplasm)

21023. r_YGL123W_peptide_translation
   1022 H2O + 511 ATP + 511 GTP + 21 Ala-tRNA(Ala) + 18 Arg-tRNA(Arg) + 10 Asn-tRNA(Asn) + 6 Asp-tRNA(Asp) + Cys-tRNA(Cys) + 13 Gln-tRNA(Gln) + 12 Glu-tRNA(Glu) + 28 Gly-tRNA(Gly) + 3 His-tRNA(His) + 17 Ile-tRNA(Ile) + 21 Leu-tRNA(Leu) + 20 Lys-tRNA(Lys) + 3 Met-tRNA(Met) + 7 Phe-tRNA(Phe) + 16 Pro-tRNA(Pro) + 12 Ser-tRNA(Ser) + 19 Thr-tRNA(Thr) + 3 Trp-tRNA(Trp) + 4 Tyr-tRNA(Tyr) + 21 Val-tRNA(Val) => 1022 H+ + 1022 phosphate + 511 ADP + 511 GDP + 21 tRNA(Ala) + 18 tRNA(Arg) + 10 tRNA(Asn) + 6 tRNA(Asp) + tRNA(Cys) + 13 tRNA(Gln) + 12 tRNA(Glu) + 28 tRNA(Gly) + 3 tRNA(His) + 17 tRNA(Ile) + 21 tRNA(Leu) + 20 tRNA(Lys) + 3 tRNA(Met) + 7 tRNA(Phe) + 16 tRNA(Pro) + 12 tRNA(Ser) + 19 tRNA(Thr) + 3 tRNA(Trp) + 4 tRNA(Tyr) + 21 tRNA(Val) + YGL123W_peptide  (cytoplasm)

21024. r_YGL135W_peptide_translation
   874 H2O + 437 ATP + 437 GTP + 9 Ala-tRNA(Ala) + 9 Arg-tRNA(Arg) + 14 Asn-tRNA(Asn) + 12 Asp-tRNA(Asp) + 4 Cys-tRNA(Cys) + 8 Gln-tRNA(Gln) + 9 Glu-tRNA(Glu) + 10 Gly-tRNA(Gly) + 2 His-tRNA(His) + 8 Ile-tRNA(Ile) + 25 Leu-tRNA(Leu) + 28 Lys-tRNA(Lys) + 7 Met-tRNA(Met) + 10 Phe-tRNA(Phe) + 9 Pro-tRNA(Pro) + 19 Ser-tRNA(Ser) + 6 Thr-tRNA(Thr) + Trp-tRNA(Trp) + 5 Tyr-tRNA(Tyr) + 23 Val-tRNA(Val) => 874 H+ + 874 phosphate + 437 ADP + 437 GDP + 9 tRNA(Ala) + 9 tRNA(Arg) + 14 tRNA(Asn) + 12 tRNA(Asp) + 4 tRNA(Cys) + 8 tRNA(Gln) + 9 tRNA(Glu) + 10 tRNA(Gly) + 2 tRNA(His) + 8 tRNA(Ile) + 25 tRNA(Leu) + 28 tRNA(Lys) + 7 tRNA(Met) + 10 tRNA(Phe) + 9 tRNA(Pro) + 19 tRNA(Ser) + 6 tRNA(Thr) + tRNA(Trp) + 5 tRNA(Tyr) + 23 tRNA(Val) + YGL135W_peptide  (cytoplasm)

21025. r_YGL141W_peptide_translation
   3646 H2O + 1823 ATP + 1823 GTP + 42 Ala-tRNA(Ala) + 44 Arg-tRNA(Arg) + 57 Asn-tRNA(Asn) + 60 Asp-tRNA(Asp) + 9 Cys-tRNA(Cys) + 22 Gln-tRNA(Gln) + 67 Glu-tRNA(Glu) + 30 Gly-tRNA(Gly) + 17 His-tRNA(His) + 50 Ile-tRNA(Ile) + 120 Leu-tRNA(Leu) + 73 Lys-tRNA(Lys) + 18 Met-tRNA(Met) + 57 Phe-tRNA(Phe) + 31 Pro-tRNA(Pro) + 80 Ser-tRNA(Ser) + 43 Thr-tRNA(Thr) + 9 Trp-tRNA(Trp) + 39 Tyr-tRNA(Tyr) + 43 Val-tRNA(Val) => 3646 H+ + 3646 phosphate + 1823 ADP + 1823 GDP + 42 tRNA(Ala) + 44 tRNA(Arg) + 57 tRNA(Asn) + 60 tRNA(Asp) + 9 tRNA(Cys) + 22 tRNA(Gln) + 67 tRNA(Glu) + 30 tRNA(Gly) + 17 tRNA(His) + 50 tRNA(Ile) + 120 tRNA(Leu) + 73 tRNA(Lys) + 18 tRNA(Met) + 57 tRNA(Phe) + 31 tRNA(Pro) + 80 tRNA(Ser) + 43 tRNA(Thr) + 9 tRNA(Trp) + 39 tRNA(Tyr) + 43 tRNA(Val) + YGL141W_peptide  (cytoplasm)

21026. r_YGL147C_peptide_translation
   770 H2O + 385 ATP + 385 GTP + 7 Ala-tRNA(Ala) + 11 Arg-tRNA(Arg) + 13 Asn-tRNA(Asn) + 11 Asp-tRNA(Asp) + Cys-tRNA(Cys) + 7 Gln-tRNA(Gln) + 9 Glu-tRNA(Glu) + 13 Gly-tRNA(Gly) + 5 His-tRNA(His) + 17 Ile-tRNA(Ile) + 10 Leu-tRNA(Leu) + 20 Lys-tRNA(Lys) + 4 Met-tRNA(Met) + 7 Phe-tRNA(Phe) + 4 Pro-tRNA(Pro) + 8 Ser-tRNA(Ser) + 12 Thr-tRNA(Thr) + 6 Tyr-tRNA(Tyr) + 27 Val-tRNA(Val) => 770 H+ + 770 phosphate + 385 ADP + 385 GDP + 7 tRNA(Ala) + 11 tRNA(Arg) + 13 tRNA(Asn) + 11 tRNA(Asp) + tRNA(Cys) + 7 tRNA(Gln) + 9 tRNA(Glu) + 13 tRNA(Gly) + 5 tRNA(His) + 17 tRNA(Ile) + 10 tRNA(Leu) + 20 tRNA(Lys) + 4 tRNA(Met) + 7 tRNA(Phe) + 4 tRNA(Pro) + 8 tRNA(Ser) + 12 tRNA(Thr) + 6 tRNA(Tyr) + 27 tRNA(Val) + YGL147C_peptide  (cytoplasm)

21027. r_YGL171W_peptide_translation
   2262 H2O + 1131 ATP + 1131 GTP + 35 Ala-tRNA(Ala) + 33 Arg-tRNA(Arg) + 29 Asn-tRNA(Asn) + 35 Asp-tRNA(Asp) + 9 Cys-tRNA(Cys) + 19 Gln-tRNA(Gln) + 43 Glu-tRNA(Glu) + 30 Gly-tRNA(Gly) + 8 His-tRNA(His) + 56 Ile-tRNA(Ile) + 44 Leu-tRNA(Leu) + 62 Lys-tRNA(Lys) + 12 Met-tRNA(Met) + 22 Phe-tRNA(Phe) + 21 Pro-tRNA(Pro) + 38 Ser-tRNA(Ser) + 25 Thr-tRNA(Thr) + 2 Trp-tRNA(Trp) + 9 Tyr-tRNA(Tyr) + 33 Val-tRNA(Val) => 2262 H+ + 2262 phosphate + 1131 ADP + 1131 GDP + 35 tRNA(Ala) + 33 tRNA(Arg) + 29 tRNA(Asn) + 35 tRNA(Asp) + 9 tRNA(Cys) + 19 tRNA(Gln) + 43 tRNA(Glu) + 30 tRNA(Gly) + 8 tRNA(His) + 56 tRNA(Ile) + 44 tRNA(Leu) + 62 tRNA(Lys) + 12 tRNA(Met) + 22 tRNA(Phe) + 21 tRNA(Pro) + 38 tRNA(Ser) + 25 tRNA(Thr) + 2 tRNA(Trp) + 9 tRNA(Tyr) + 33 tRNA(Val) + YGL171W_peptide  (cytoplasm)

21028. r_YGL173C_peptide_translation
   6118 H2O + 3059 ATP + 3059 GTP + 66 Ala-tRNA(Ala) + 65 Arg-tRNA(Arg) + 89 Asn-tRNA(Asn) + 93 Asp-tRNA(Asp) + 6 Cys-tRNA(Cys) + 63 Gln-tRNA(Gln) + 113 Glu-tRNA(Glu) + 82 Gly-tRNA(Gly) + 43 His-tRNA(His) + 95 Ile-tRNA(Ile) + 146 Leu-tRNA(Leu) + 138 Lys-tRNA(Lys) + 37 Met-tRNA(Met) + 78 Phe-tRNA(Phe) + 91 Pro-tRNA(Pro) + 107 Ser-tRNA(Ser) + 73 Thr-tRNA(Thr) + 13 Trp-tRNA(Trp) + 59 Tyr-tRNA(Tyr) + 72 Val-tRNA(Val) => 6118 H+ + 6118 phosphate + 3059 ADP + 3059 GDP + 66 tRNA(Ala) + 65 tRNA(Arg) + 89 tRNA(Asn) + 93 tRNA(Asp) + 6 tRNA(Cys) + 63 tRNA(Gln) + 113 tRNA(Glu) + 82 tRNA(Gly) + 43 tRNA(His) + 95 tRNA(Ile) + 146 tRNA(Leu) + 138 tRNA(Lys) + 37 tRNA(Met) + 78 tRNA(Phe) + 91 tRNA(Pro) + 107 tRNA(Ser) + 73 tRNA(Thr) + 13 tRNA(Trp) + 59 tRNA(Tyr) + 72 tRNA(Val) + YGL173C_peptide  (cytoplasm)

21029. r_YGL189C_peptide_translation
   482 H2O + 241 ATP + 241 GTP + 15 Ala-tRNA(Ala) + 16 Arg-tRNA(Arg) + 8 Asn-tRNA(Asn) + 4 Asp-tRNA(Asp) + 4 Cys-tRNA(Cys) + Gln-tRNA(Gln) + 5 Glu-tRNA(Glu) + 3 Gly-tRNA(Gly) + 3 His-tRNA(His) + 6 Ile-tRNA(Ile) + 4 Leu-tRNA(Leu) + 15 Lys-tRNA(Lys) + 3 Met-tRNA(Met) + Phe-tRNA(Phe) + 9 Pro-tRNA(Pro) + 8 Ser-tRNA(Ser) + Thr-tRNA(Thr) + 4 Tyr-tRNA(Tyr) + 10 Val-tRNA(Val) => 482 H+ + 482 phosphate + 241 ADP + 241 GDP + 15 tRNA(Ala) + 16 tRNA(Arg) + 8 tRNA(Asn) + 4 tRNA(Asp) + 4 tRNA(Cys) + tRNA(Gln) + 5 tRNA(Glu) + 3 tRNA(Gly) + 3 tRNA(His) + 6 tRNA(Ile) + 4 tRNA(Leu) + 15 tRNA(Lys) + 3 tRNA(Met) + tRNA(Phe) + 9 tRNA(Pro) + 8 tRNA(Ser) + tRNA(Thr) + 4 tRNA(Tyr) + 10 tRNA(Val) + YGL189C_peptide  (cytoplasm)

21030. r_YGL246C_peptide_translation
   1554 H2O + 777 ATP + 777 GTP + 19 Ala-tRNA(Ala) + 22 Arg-tRNA(Arg) + 21 Asn-tRNA(Asn) + 24 Asp-tRNA(Asp) + 7 Cys-tRNA(Cys) + 11 Gln-tRNA(Gln) + 34 Glu-tRNA(Glu) + 22 Gly-tRNA(Gly) + 8 His-tRNA(His) + 26 Ile-tRNA(Ile) + 39 Leu-tRNA(Leu) + 32 Lys-tRNA(Lys) + 3 Met-tRNA(Met) + 22 Phe-tRNA(Phe) + 11 Pro-tRNA(Pro) + 27 Ser-tRNA(Ser) + 20 Thr-tRNA(Thr) + 4 Trp-tRNA(Trp) + 15 Tyr-tRNA(Tyr) + 21 Val-tRNA(Val) => 1554 H+ + 1554 phosphate + 777 ADP + 777 GDP + 19 tRNA(Ala) + 22 tRNA(Arg) + 21 tRNA(Asn) + 24 tRNA(Asp) + 7 tRNA(Cys) + 11 tRNA(Gln) + 34 tRNA(Glu) + 22 tRNA(Gly) + 8 tRNA(His) + 26 tRNA(Ile) + 39 tRNA(Leu) + 32 tRNA(Lys) + 3 tRNA(Met) + 22 tRNA(Phe) + 11 tRNA(Pro) + 27 tRNA(Ser) + 20 tRNA(Thr) + 4 tRNA(Trp) + 15 tRNA(Tyr) + 21 tRNA(Val) + YGL246C_peptide  (cytoplasm)

21031. r_YGR027C_peptide_translation
   438 H2O + 219 ATP + 219 GTP + 14 Ala-tRNA(Ala) + 7 Arg-tRNA(Arg) + 4 Asp-tRNA(Asp) + 5 Gln-tRNA(Gln) + 5 Glu-tRNA(Glu) + 5 Gly-tRNA(Gly) + 3 His-tRNA(His) + 8 Ile-tRNA(Ile) + 9 Leu-tRNA(Leu) + 18 Lys-tRNA(Lys) + 3 Met-tRNA(Met) + 4 Pro-tRNA(Pro) + 10 Ser-tRNA(Ser) + 3 Thr-tRNA(Thr) + Trp-tRNA(Trp) + 4 Tyr-tRNA(Tyr) + 6 Val-tRNA(Val) => 438 H+ + 438 phosphate + 219 ADP + 219 GDP + 14 tRNA(Ala) + 7 tRNA(Arg) + 4 tRNA(Asp) + 5 tRNA(Gln) + 5 tRNA(Glu) + 5 tRNA(Gly) + 3 tRNA(His) + 8 tRNA(Ile) + 9 tRNA(Leu) + 18 tRNA(Lys) + 3 tRNA(Met) + 4 tRNA(Pro) + 10 tRNA(Ser) + 3 tRNA(Thr) + tRNA(Trp) + 4 tRNA(Tyr) + 6 tRNA(Val) + YGR027C_peptide  (cytoplasm)

21032. r_YGR034W_peptide_translation
   514 H2O + 257 ATP + 257 GTP + 10 Ala-tRNA(Ala) + 12 Arg-tRNA(Arg) + 2 Asn-tRNA(Asn) + 7 Asp-tRNA(Asp) + 5 Gln-tRNA(Gln) + 6 Glu-tRNA(Glu) + 7 Gly-tRNA(Gly) + 2 His-tRNA(His) + 6 Ile-tRNA(Ile) + 14 Leu-tRNA(Leu) + 18 Lys-tRNA(Lys) + 2 Met-tRNA(Met) + 2 Phe-tRNA(Phe) + 5 Pro-tRNA(Pro) + 12 Ser-tRNA(Ser) + 3 Thr-tRNA(Thr) + 3 Tyr-tRNA(Tyr) + 12 Val-tRNA(Val) => 514 H+ + 514 phosphate + 257 ADP + 257 GDP + 10 tRNA(Ala) + 12 tRNA(Arg) + 2 tRNA(Asn) + 7 tRNA(Asp) + 5 tRNA(Gln) + 6 tRNA(Glu) + 7 tRNA(Gly) + 2 tRNA(His) + 6 tRNA(Ile) + 14 tRNA(Leu) + 18 tRNA(Lys) + 2 tRNA(Met) + 2 tRNA(Phe) + 5 tRNA(Pro) + 12 tRNA(Ser) + 3 tRNA(Thr) + 3 tRNA(Tyr) + 12 tRNA(Val) + YGR034W_peptide  (cytoplasm)

21033. r_YGR081C_peptide_translation
   846 H2O + 423 ATP + 423 GTP + 12 Ala-tRNA(Ala) + 17 Arg-tRNA(Arg) + 21 Asn-tRNA(Asn) + 16 Asp-tRNA(Asp) + 12 Gln-tRNA(Gln) + 13 Glu-tRNA(Glu) + 9 Gly-tRNA(Gly) + His-tRNA(His) + 13 Ile-tRNA(Ile) + 19 Leu-tRNA(Leu) + 26 Lys-tRNA(Lys) + 6 Met-tRNA(Met) + 8 Phe-tRNA(Phe) + 7 Pro-tRNA(Pro) + 15 Ser-tRNA(Ser) + 8 Thr-tRNA(Thr) + Tyr-tRNA(Tyr) + 7 Val-tRNA(Val) => 846 H+ + 846 phosphate + 423 ADP + 423 GDP + 12 tRNA(Ala) + 17 tRNA(Arg) + 21 tRNA(Asn) + 16 tRNA(Asp) + 12 tRNA(Gln) + 13 tRNA(Glu) + 9 tRNA(Gly) + tRNA(His) + 13 tRNA(Ile) + 19 tRNA(Leu) + 26 tRNA(Lys) + 6 tRNA(Met) + 8 tRNA(Phe) + 7 tRNA(Pro) + 15 tRNA(Ser) + 8 tRNA(Thr) + tRNA(Tyr) + 7 tRNA(Val) + YGR081C_peptide  (cytoplasm)

21034. r_YGR085C_peptide_translation
   702 H2O + 351 ATP + 351 GTP + 8 Ala-tRNA(Ala) + 16 Arg-tRNA(Arg) + 7 Asn-tRNA(Asn) + 11 Asp-tRNA(Asp) + Cys-tRNA(Cys) + 6 Gln-tRNA(Gln) + 10 Glu-tRNA(Glu) + 15 Gly-tRNA(Gly) + 3 His-tRNA(His) + 10 Ile-tRNA(Ile) + 11 Leu-tRNA(Leu) + 17 Lys-tRNA(Lys) + 5 Met-tRNA(Met) + 7 Phe-tRNA(Phe) + 5 Pro-tRNA(Pro) + 10 Ser-tRNA(Ser) + 12 Thr-tRNA(Thr) + Trp-tRNA(Trp) + 5 Tyr-tRNA(Tyr) + 15 Val-tRNA(Val) => 702 H+ + 702 phosphate + 351 ADP + 351 GDP + 8 tRNA(Ala) + 16 tRNA(Arg) + 7 tRNA(Asn) + 11 tRNA(Asp) + tRNA(Cys) + 6 tRNA(Gln) + 10 tRNA(Glu) + 15 tRNA(Gly) + 3 tRNA(His) + 10 tRNA(Ile) + 11 tRNA(Leu) + 17 tRNA(Lys) + 5 tRNA(Met) + 7 tRNA(Phe) + 5 tRNA(Pro) + 10 tRNA(Ser) + 12 tRNA(Thr) + tRNA(Trp) + 5 tRNA(Tyr) + 15 tRNA(Val) + YGR085C_peptide  (cytoplasm)

21035. r_YGR090W_peptide_translation
   4954 H2O + 2477 ATP + 2477 GTP + 59 Ala-tRNA(Ala) + 39 Arg-tRNA(Arg) + 80 Asn-tRNA(Asn) + 66 Asp-tRNA(Asp) + 11 Cys-tRNA(Cys) + 42 Gln-tRNA(Gln) + 71 Glu-tRNA(Glu) + 53 Gly-tRNA(Gly) + 29 His-tRNA(His) + 80 Ile-tRNA(Ile) + 141 Leu-tRNA(Leu) + 108 Lys-tRNA(Lys) + 16 Met-tRNA(Met) + 79 Phe-tRNA(Phe) + 57 Pro-tRNA(Pro) + 114 Ser-tRNA(Ser) + 78 Thr-tRNA(Thr) + 8 Trp-tRNA(Trp) + 45 Tyr-tRNA(Tyr) + 62 Val-tRNA(Val) => 4954 H+ + 4954 phosphate + 2477 ADP + 2477 GDP + 59 tRNA(Ala) + 39 tRNA(Arg) + 80 tRNA(Asn) + 66 tRNA(Asp) + 11 tRNA(Cys) + 42 tRNA(Gln) + 71 tRNA(Glu) + 53 tRNA(Gly) + 29 tRNA(His) + 80 tRNA(Ile) + 141 tRNA(Leu) + 108 tRNA(Lys) + 16 tRNA(Met) + 79 tRNA(Phe) + 57 tRNA(Pro) + 114 tRNA(Ser) + 78 tRNA(Thr) + 8 tRNA(Trp) + 45 tRNA(Tyr) + 62 tRNA(Val) + YGR090W_peptide  (cytoplasm)

21036. r_YGR103W_peptide_translation
   2426 H2O + 1213 ATP + 1213 GTP + 37 Ala-tRNA(Ala) + 26 Arg-tRNA(Arg) + 30 Asn-tRNA(Asn) + 43 Asp-tRNA(Asp) + 4 Cys-tRNA(Cys) + 26 Gln-tRNA(Gln) + 70 Glu-tRNA(Glu) + 20 Gly-tRNA(Gly) + 6 His-tRNA(His) + 37 Ile-tRNA(Ile) + 52 Leu-tRNA(Leu) + 75 Lys-tRNA(Lys) + 11 Met-tRNA(Met) + 22 Phe-tRNA(Phe) + 25 Pro-tRNA(Pro) + 42 Ser-tRNA(Ser) + 22 Thr-tRNA(Thr) + 4 Trp-tRNA(Trp) + 22 Tyr-tRNA(Tyr) + 32 Val-tRNA(Val) => 2426 H+ + 2426 phosphate + 1213 ADP + 1213 GDP + 37 tRNA(Ala) + 26 tRNA(Arg) + 30 tRNA(Asn) + 43 tRNA(Asp) + 4 tRNA(Cys) + 26 tRNA(Gln) + 70 tRNA(Glu) + 20 tRNA(Gly) + 6 tRNA(His) + 37 tRNA(Ile) + 52 tRNA(Leu) + 75 tRNA(Lys) + 11 tRNA(Met) + 22 tRNA(Phe) + 25 tRNA(Pro) + 42 tRNA(Ser) + 22 tRNA(Thr) + 4 tRNA(Trp) + 22 tRNA(Tyr) + 32 tRNA(Val) + YGR103W_peptide  (cytoplasm)

21037. r_YGR118W_peptide_translation
   586 H2O + 293 ATP + 293 GTP + 9 Ala-tRNA(Ala) + 12 Arg-tRNA(Arg) + 10 Asn-tRNA(Asn) + 4 Asp-tRNA(Asp) + 2 Cys-tRNA(Cys) + 2 Gln-tRNA(Gln) + 7 Glu-tRNA(Glu) + 16 Gly-tRNA(Gly) + 2 His-tRNA(His) + 5 Ile-tRNA(Ile) + 13 Leu-tRNA(Leu) + 22 Lys-tRNA(Lys) + 2 Met-tRNA(Met) + 6 Phe-tRNA(Phe) + 6 Pro-tRNA(Pro) + 10 Ser-tRNA(Ser) + 2 Thr-tRNA(Thr) + 2 Trp-tRNA(Trp) + Tyr-tRNA(Tyr) + 13 Val-tRNA(Val) => 586 H+ + 586 phosphate + 293 ADP + 293 GDP + 9 tRNA(Ala) + 12 tRNA(Arg) + 10 tRNA(Asn) + 4 tRNA(Asp) + 2 tRNA(Cys) + 2 tRNA(Gln) + 7 tRNA(Glu) + 16 tRNA(Gly) + 2 tRNA(His) + 5 tRNA(Ile) + 13 tRNA(Leu) + 22 tRNA(Lys) + 2 tRNA(Met) + 6 tRNA(Phe) + 6 tRNA(Pro) + 10 tRNA(Ser) + 2 tRNA(Thr) + 2 tRNA(Trp) + tRNA(Tyr) + 13 tRNA(Val) + YGR118W_peptide  (cytoplasm)

21038. r_YGR128C_peptide_translation
   2858 H2O + 1429 ATP + 1429 GTP + 24 Ala-tRNA(Ala) + 16 Arg-tRNA(Arg) + 51 Asn-tRNA(Asn) + 51 Asp-tRNA(Asp) + 11 Cys-tRNA(Cys) + 30 Gln-tRNA(Gln) + 41 Glu-tRNA(Glu) + 32 Gly-tRNA(Gly) + 10 His-tRNA(His) + 58 Ile-tRNA(Ile) + 90 Leu-tRNA(Leu) + 53 Lys-tRNA(Lys) + 7 Met-tRNA(Met) + 39 Phe-tRNA(Phe) + 27 Pro-tRNA(Pro) + 69 Ser-tRNA(Ser) + 49 Thr-tRNA(Thr) + 3 Trp-tRNA(Trp) + 21 Tyr-tRNA(Tyr) + 32 Val-tRNA(Val) => 2858 H+ + 2858 phosphate + 1429 ADP + 1429 GDP + 24 tRNA(Ala) + 16 tRNA(Arg) + 51 tRNA(Asn) + 51 tRNA(Asp) + 11 tRNA(Cys) + 30 tRNA(Gln) + 41 tRNA(Glu) + 32 tRNA(Gly) + 10 tRNA(His) + 58 tRNA(Ile) + 90 tRNA(Leu) + 53 tRNA(Lys) + 7 tRNA(Met) + 39 tRNA(Phe) + 27 tRNA(Pro) + 69 tRNA(Ser) + 49 tRNA(Thr) + 3 tRNA(Trp) + 21 tRNA(Tyr) + 32 tRNA(Val) + YGR128C_peptide  (cytoplasm)

21039. r_YGR135W_peptide_translation
   1038 H2O + 519 ATP + 519 GTP + 24 Ala-tRNA(Ala) + 12 Arg-tRNA(Arg) + 8 Asn-tRNA(Asn) + 22 Asp-tRNA(Asp) + 10 Gln-tRNA(Gln) + 17 Glu-tRNA(Glu) + 18 Gly-tRNA(Gly) + 3 His-tRNA(His) + 20 Ile-tRNA(Ile) + 22 Leu-tRNA(Leu) + 19 Lys-tRNA(Lys) + 6 Met-tRNA(Met) + 5 Phe-tRNA(Phe) + 5 Pro-tRNA(Pro) + 17 Ser-tRNA(Ser) + 22 Thr-tRNA(Thr) + Trp-tRNA(Trp) + 16 Tyr-tRNA(Tyr) + 12 Val-tRNA(Val) => 1038 H+ + 1038 phosphate + 519 ADP + 519 GDP + 24 tRNA(Ala) + 12 tRNA(Arg) + 8 tRNA(Asn) + 22 tRNA(Asp) + 10 tRNA(Gln) + 17 tRNA(Glu) + 18 tRNA(Gly) + 3 tRNA(His) + 20 tRNA(Ile) + 22 tRNA(Leu) + 19 tRNA(Lys) + 6 tRNA(Met) + 5 tRNA(Phe) + 5 tRNA(Pro) + 17 tRNA(Ser) + 22 tRNA(Thr) + tRNA(Trp) + 16 tRNA(Tyr) + 12 tRNA(Val) + YGR135W_peptide  (cytoplasm)

21040. r_YGR148C_peptide_translation
   626 H2O + 313 ATP + 313 GTP + 18 Ala-tRNA(Ala) + 17 Arg-tRNA(Arg) + 4 Asn-tRNA(Asn) + 3 Asp-tRNA(Asp) + 7 Gln-tRNA(Gln) + 10 Glu-tRNA(Glu) + 9 Gly-tRNA(Gly) + 2 His-tRNA(His) + 6 Ile-tRNA(Ile) + 7 Leu-tRNA(Leu) + 29 Lys-tRNA(Lys) + 2 Met-tRNA(Met) + 7 Phe-tRNA(Phe) + 4 Pro-tRNA(Pro) + 13 Ser-tRNA(Ser) + 6 Thr-tRNA(Thr) + Trp-tRNA(Trp) + Tyr-tRNA(Tyr) + 10 Val-tRNA(Val) => 626 H+ + 626 phosphate + 313 ADP + 313 GDP + 18 tRNA(Ala) + 17 tRNA(Arg) + 4 tRNA(Asn) + 3 tRNA(Asp) + 7 tRNA(Gln) + 10 tRNA(Glu) + 9 tRNA(Gly) + 2 tRNA(His) + 6 tRNA(Ile) + 7 tRNA(Leu) + 29 tRNA(Lys) + 2 tRNA(Met) + 7 tRNA(Phe) + 4 tRNA(Pro) + 13 tRNA(Ser) + 6 tRNA(Thr) + tRNA(Trp) + tRNA(Tyr) + 10 tRNA(Val) + YGR148C_peptide  (cytoplasm)

21041. r_YGR159C_peptide_translation
   1662 H2O + 831 ATP + 831 GTP + 24 Ala-tRNA(Ala) + 24 Arg-tRNA(Arg) + 17 Asn-tRNA(Asn) + 27 Asp-tRNA(Asp) + Cys-tRNA(Cys) + 7 Gln-tRNA(Gln) + 57 Glu-tRNA(Glu) + 42 Gly-tRNA(Gly) + 3 His-tRNA(His) + 11 Ile-tRNA(Ile) + 10 Leu-tRNA(Leu) + 38 Lys-tRNA(Lys) + 5 Met-tRNA(Met) + 16 Phe-tRNA(Phe) + 13 Pro-tRNA(Pro) + 85 Ser-tRNA(Ser) + 15 Thr-tRNA(Thr) + 2 Trp-tRNA(Trp) + 6 Tyr-tRNA(Tyr) + 12 Val-tRNA(Val) => 1662 H+ + 1662 phosphate + 831 ADP + 831 GDP + 24 tRNA(Ala) + 24 tRNA(Arg) + 17 tRNA(Asn) + 27 tRNA(Asp) + tRNA(Cys) + 7 tRNA(Gln) + 57 tRNA(Glu) + 42 tRNA(Gly) + 3 tRNA(His) + 11 tRNA(Ile) + 10 tRNA(Leu) + 38 tRNA(Lys) + 5 tRNA(Met) + 16 tRNA(Phe) + 13 tRNA(Pro) + 85 tRNA(Ser) + 15 tRNA(Thr) + 2 tRNA(Trp) + 6 tRNA(Tyr) + 12 tRNA(Val) + YGR159C_peptide  (cytoplasm)

21042. r_YGR214W_peptide_translation
   1014 H2O + 507 ATP + 507 GTP + 31 Ala-tRNA(Ala) + 15 Arg-tRNA(Arg) + 11 Asn-tRNA(Asn) + 13 Asp-tRNA(Asp) + Cys-tRNA(Cys) + 9 Gln-tRNA(Gln) + 27 Glu-tRNA(Glu) + 11 Gly-tRNA(Gly) + 5 His-tRNA(His) + 15 Ile-tRNA(Ile) + 19 Leu-tRNA(Leu) + 7 Lys-tRNA(Lys) + 3 Met-tRNA(Met) + 9 Phe-tRNA(Phe) + 16 Pro-tRNA(Pro) + 11 Ser-tRNA(Ser) + 17 Thr-tRNA(Thr) + 5 Trp-tRNA(Trp) + 6 Tyr-tRNA(Tyr) + 22 Val-tRNA(Val) => 1014 H+ + 1014 phosphate + 507 ADP + 507 GDP + 31 tRNA(Ala) + 15 tRNA(Arg) + 11 tRNA(Asn) + 13 tRNA(Asp) + tRNA(Cys) + 9 tRNA(Gln) + 27 tRNA(Glu) + 11 tRNA(Gly) + 5 tRNA(His) + 15 tRNA(Ile) + 19 tRNA(Leu) + 7 tRNA(Lys) + 3 tRNA(Met) + 9 tRNA(Phe) + 16 tRNA(Pro) + 11 tRNA(Ser) + 17 tRNA(Thr) + 5 tRNA(Trp) + 6 tRNA(Tyr) + 22 tRNA(Val) + YGR214W_peptide  (cytoplasm)

21043. r_YGR245C_peptide_translation
   3074 H2O + 1537 ATP + 1537 GTP + 55 Ala-tRNA(Ala) + 46 Arg-tRNA(Arg) + 36 Asn-tRNA(Asn) + 59 Asp-tRNA(Asp) + 8 Cys-tRNA(Cys) + 33 Gln-tRNA(Gln) + 67 Glu-tRNA(Glu) + 47 Gly-tRNA(Gly) + 15 His-tRNA(His) + 39 Ile-tRNA(Ile) + 73 Leu-tRNA(Leu) + 76 Lys-tRNA(Lys) + 24 Met-tRNA(Met) + 24 Phe-tRNA(Phe) + 19 Pro-tRNA(Pro) + 53 Ser-tRNA(Ser) + 34 Thr-tRNA(Thr) + 6 Trp-tRNA(Trp) + 13 Tyr-tRNA(Tyr) + 41 Val-tRNA(Val) => 3074 H+ + 3074 phosphate + 1537 ADP + 1537 GDP + 55 tRNA(Ala) + 46 tRNA(Arg) + 36 tRNA(Asn) + 59 tRNA(Asp) + 8 tRNA(Cys) + 33 tRNA(Gln) + 67 tRNA(Glu) + 47 tRNA(Gly) + 15 tRNA(His) + 39 tRNA(Ile) + 73 tRNA(Leu) + 76 tRNA(Lys) + 24 tRNA(Met) + 24 tRNA(Phe) + 19 tRNA(Pro) + 53 tRNA(Ser) + 34 tRNA(Thr) + 6 tRNA(Trp) + 13 tRNA(Tyr) + 41 tRNA(Val) + YGR245C_peptide  (cytoplasm)

21044. r_YGR251W_peptide_translation
   790 H2O + 395 ATP + 395 GTP + 13 Ala-tRNA(Ala) + 10 Arg-tRNA(Arg) + 8 Asn-tRNA(Asn) + 16 Asp-tRNA(Asp) + 9 Gln-tRNA(Gln) + 16 Glu-tRNA(Glu) + 11 Gly-tRNA(Gly) + 4 His-tRNA(His) + 7 Ile-tRNA(Ile) + 17 Leu-tRNA(Leu) + 35 Lys-tRNA(Lys) + 6 Met-tRNA(Met) + 7 Phe-tRNA(Phe) + 3 Pro-tRNA(Pro) + 18 Ser-tRNA(Ser) + 10 Thr-tRNA(Thr) + Trp-tRNA(Trp) + 2 Tyr-tRNA(Tyr) + 4 Val-tRNA(Val) => 790 H+ + 790 phosphate + 395 ADP + 395 GDP + 13 tRNA(Ala) + 10 tRNA(Arg) + 8 tRNA(Asn) + 16 tRNA(Asp) + 9 tRNA(Gln) + 16 tRNA(Glu) + 11 tRNA(Gly) + 4 tRNA(His) + 7 tRNA(Ile) + 17 tRNA(Leu) + 35 tRNA(Lys) + 6 tRNA(Met) + 7 tRNA(Phe) + 3 tRNA(Pro) + 18 tRNA(Ser) + 10 tRNA(Thr) + tRNA(Trp) + 2 tRNA(Tyr) + 4 tRNA(Val) + YGR251W_peptide  (cytoplasm)

21045. r_YGR253C_peptide_translation
   1046 H2O + 523 ATP + 523 GTP + 26 Ala-tRNA(Ala) + 11 Arg-tRNA(Arg) + 7 Asn-tRNA(Asn) + 14 Asp-tRNA(Asp) + 3 Cys-tRNA(Cys) + 7 Gln-tRNA(Gln) + 33 Glu-tRNA(Glu) + 19 Gly-tRNA(Gly) + 6 His-tRNA(His) + 15 Ile-tRNA(Ile) + 28 Leu-tRNA(Leu) + 15 Lys-tRNA(Lys) + 7 Met-tRNA(Met) + 8 Phe-tRNA(Phe) + 5 Pro-tRNA(Pro) + 22 Ser-tRNA(Ser) + 13 Thr-tRNA(Thr) + Trp-tRNA(Trp) + 8 Tyr-tRNA(Tyr) + 13 Val-tRNA(Val) => 1046 H+ + 1046 phosphate + 523 ADP + 523 GDP + 26 tRNA(Ala) + 11 tRNA(Arg) + 7 tRNA(Asn) + 14 tRNA(Asp) + 3 tRNA(Cys) + 7 tRNA(Gln) + 33 tRNA(Glu) + 19 tRNA(Gly) + 6 tRNA(His) + 15 tRNA(Ile) + 28 tRNA(Leu) + 15 tRNA(Lys) + 7 tRNA(Met) + 8 tRNA(Phe) + 5 tRNA(Pro) + 22 tRNA(Ser) + 13 tRNA(Thr) + tRNA(Trp) + 8 tRNA(Tyr) + 13 tRNA(Val) + YGR253C_peptide  (cytoplasm)